One subsystem of GFM_MEintmetabat1363_SEED_model (celawson87/reverseEcology), a genome-scale metabolic model of an organism or community that the file does not name: 33 reactions and 16 genes.
The model file names no subsystems; reactions are grouped by the subsystem or pathway that their identifiers have in BiGG, VMH, KEGG or MetaCyc, so a group may be only a fragment of its pathway.

- Deoxyadenosine + H+ + H2O -> NH3 + Deoxyinosine in the cytosol_0. Deoxyadenosine aminohydrolase (EC 3.5.4.4), encoded by kb|g.236098.CDS.77 or kb|g.236098.CDS.68.
- H+ + Deoxyinosine + Phosphate <-> HYXN + deoxyribose-1-phosphate in the cytosol_0. Deoxyinosine:orthophosphate ribosyltransferase (EC 2.4.2.4), encoded by kb|g.236098.CDS.60.
- HYXN + PRPP -> IMP + PPi in the cytosol_0. IMP:pyrophosphate phosphoribosyltransferase (EC 2.4.2.8), encoded by kb|g.236098.CDS.929.
- IMP + H2O <-> FAICAR in the cytosol_0. IMP 1,2-hydrolase (decyclizing) (EC 3.5.4.10), encoded by kb|g.236098.CDS.92 and kb|g.236098.CDS.92.
- 10-Formyltetrahydrofolate + AICAR <-> Tetrahydrofolate + FAICAR in the cytosol_0. 10-Formyltetrahydrofolate:5'-phosphoribosyl-5-amino-4- (EC 2.1.2.3), encoded by kb|g.236098.CDS.92 and kb|g.236098.CDS.92.
- IMP + H2O + NAD <-> H+ + XMP + NADH in the cytosol_0. IMP:NAD+ oxidoreductase (EC 1.1.1.205), encoded by kb|g.236098.CDS.355 or kb|g.236098.CDS.354.
- Inosine + H2O <-> HYXN + D-Ribose in the cytosol_0. Inosine ribohydrolase (EC 3.2.2.8), encoded by kb|g.236098.CDS.65 or kb|g.236098.CDS.74.
- H2O + Adenosine <-> D-Ribose + Adenine in the cytosol_0. Adenosine ribohydrolase (EC 3.2.2.8), encoded by kb|g.236098.CDS.65 or kb|g.236098.CDS.74.
- H2O + Guanosine <-> Guanine + D-Ribose in the cytosol_0. Guanosine ribohydrolase (EC 3.2.2.8), encoded by kb|g.236098.CDS.65 or kb|g.236098.CDS.74.
- H2O + Xanthosine <-> D-Ribose + XAN in the cytosol_0. Xanthosine ribohydrolase (EC 3.2.2.8), encoded by kb|g.236098.CDS.65 or kb|g.236098.CDS.74.
- H+ + Xanthosine + Phosphate <-> Ribose 1-phosphate + XAN in the cytosol_0. Xanthosine:orthophosphate ribosyltransferase (EC 2.4.2.1), encoded by kb|g.236098.CDS.60.
- XAN + PRPP -> XMP + PPi in the cytosol_0. XMP:pyrophosphate phosphoribosyltransferase (EC 2.4.2.22), encoded by kb|g.236098.CDS.929.
- H+ + Adenosine + Phosphate <-> Ribose 1-phosphate + Adenine in the cytosol_0. Adenosine:orthophosphate ribosyltransferase (EC 2.4.2.1), encoded by kb|g.236098.CDS.60.
- Adenine + PRPP -> AMP + PPi in the cytosol_0. AMP:pyrophosphate phosphoribosyltransferase (EC 2.4.2.7), encoded by kb|g.236098.CDS.776.
- Deoxyadenosine + H+ + Phosphate <-> Adenine + deoxyribose-1-phosphate in the cytosol_0. Deoxyadenosine:orthophosphate ribosyltransferase (EC 2.4.2.4), encoded by kb|g.236098.CDS.60.
- H+ + Phosphate + Deoxyguanosine <-> Guanine + deoxyribose-1-phosphate in the cytosol_0. Deoxyguanosine:orthophosphate ribosyltransferase (EC 2.4.2.4), encoded by kb|g.236098.CDS.60.
- Guanine + PRPP -> GMP + PPi in the cytosol_0. GMP:pyrophosphate phosphoribosyltransferase (EC 2.4.2.7), encoded by kb|g.236098.CDS.929.
- ATP + GMP <-> ADP + GDP in the cytosol_0. ATP:(d)GMP phosphotransferase (EC 2.7.4.8), encoded by kb|g.236098.CDS.796.
- H+ + Phosphate + Guanosine <-> Ribose 1-phosphate + Guanine in the cytosol_0. guanosine:orthophosphate ribosyltransferase (EC 2.4.2.15), encoded by kb|g.236098.CDS.60.
- Inosine + H+ + Phosphate <-> Ribose 1-phosphate + HYXN in the cytosol_0. inosine:orthophosphate ribosyltransferase (EC 2.4.2.15), encoded by kb|g.236098.CDS.60.
- ATP + dADP <-> dATP + ADP in the cytosol_0. ATP:nucleoside-diphosphate phosphatransferase (EC 2.7.4.6), encoded by kb|g.236098.CDS.213.
- ATP + GTP <-> AMP + Guanosine 5'-triphosphate,3'-diphosphate in the cytosol_0. ATP:GTP 3'-pyrophosphotransferase (EC 2.7.6.5), encoded by kb|g.236098.CDS.821.
- ATP + Adenosine <-> AMP + ADP in the cytosol_0. ATP:adenosine 5'-phosphotransferase (EC 2.7.1.20), encoded by kb|g.236098.CDS.433.
- H+ + H2O + Adenosine -> Inosine + NH3 in the cytosol_0. Adenosine aminohydrolase (EC 3.5.4.4), encoded by kb|g.236098.CDS.77 or kb|g.236098.CDS.68.
- ATP + IDP <-> ITP + ADP in the cytosol_0. ATP:nucleoside-diphosphate phosphatransferase (EC 2.7.4.6), encoded by kb|g.236098.CDS.213.
- 5'-Phosphoribosyl-4-carboxy-5-aminoimidazole + H+ -> CO2 + AIR in the cytosol_0. 1-(5-Phospho-D-ribosyl)-5-amino-4-imidazolecarboxylate carboxy-lyase (EC 4.1.1.21), encoded by kb|g.236098.CDS.54.
- dGMP + ATP <-> dGDP + ADP in the cytosol_0. ATP:(d)GMP phosphotransferase (EC 2.7.4.8), encoded by kb|g.236098.CDS.796.
- ATP + dGDP <-> dGTP + ADP in the cytosol_0. ATP:nucleoside-diphosphate phosphatransferase (EC 2.7.4.6), encoded by kb|g.236098.CDS.213.
- dGTP + H2O <-> H+ + Deoxyguanosine + Triphosphate in the cytosol_0. dGTP triphosphohydrolase (EC 3.1.5.1), encoded by kb|g.236098.CDS.278.
- ATP + GDP <-> GTP + ADP in the cytosol_0. ATP:nucleoside-diphosphate phosphatransferase (EC 2.7.4.6), encoded by kb|g.236098.CDS.213.
- ATP + H2O -> H+ + Phosphate + ADP in the cytosol_0. ATP phosphohydrolase (protein-secreting) (EC 3.6.3.50), encoded by unknown gene.
- H+ + 5-Hydroxy-2-oxo-4-ureido-2,5-dihydro-1H-imidazole-5-carboxylate -> CO2 + (R)-Allantoin in the cytosol_0. rxn04457, encoded by unknown gene.
- H+ + 5-Hydroxy-2-oxo-4-ureido-2,5-dihydro-1H-imidazole-5-carboxylate -> Allantoin + CO2 in the cytosol_0. rxn04456 (EC 4.1.1.-), encoded by unknown gene.

Subsystem: Purine metabolism